One subsystem of S1SBMLmodel (Benjamin-Reyes-S/MitoCore-curation-workflow), a genome-scale metabolic model of Homo sapiens: 7 reactions and 6 genes.

- ATP [mitochondrion] + CoA [mitochondrion] + Propanoate [mitochondrion] + 0.311887 prot_pool pseudometabolite for unmeasured proteins [autoPACMEN] -> AMP [mitochondrion] + Diphosphate [mitochondrion] + Propanoyl-CoA [mitochondrion]. ACCOALm ATP + Propanoate + CoA --> AMP + Diphosphate + Propanoyl-CoA (EC 6.2.1.1), encoded by ACSS3.
- ATP [mitochondrion] + HCO3- [mitochondrion] + Propanoyl-CoA [mitochondrion] + 0.0971251 Pseudo-metabolite of protein ENSG00000175198 [sMOMENT] + 0.0971251 Pseudo-metabolite of protein ENSG00000114054 [sMOMENT] + 13.43 prot_pool pseudometabolite for unmeasured proteins [autoPACMEN] -> H [mitochondrion] + ADP [mitochondrion] + Orthophosphate [mitochondrion] + (S)-Methylmalonyl-CoA [mitochondrion]. PPCOACm ATP + Propanoyl-CoA + HCO3- --> ADP + Orthophosphate + (S)-Methylmalonyl-CoA (EC 6.4.1.3), encoded by PCCA and PCCB.
- (S)-Methylmalonyl-CoA [mitochondrion] + 0.000125976 Pseudo-metabolite of protein ENSG00000124370 [sMOMENT] + 0.00236193 prot_pool pseudometabolite for unmeasured proteins [autoPACMEN] -> (R)-Methylmalonyl-CoA [mitochondrion]. MMEm (R)-Methylmalonyl-CoA --> (S)-Methylmalonyl-CoA (EC 5.1.99.1), encoded by MCEE.
- (R)-Methylmalonyl-CoA [mitochondrion] + 0.000125976 Pseudo-metabolite of protein ENSG00000124370 [sMOMENT] + 0.00236193 prot_pool pseudometabolite for unmeasured proteins [autoPACMEN] -> (S)-Methylmalonyl-CoA [mitochondrion]. MMEm (R)-Methylmalonyl-CoA --> (S)-Methylmalonyl-CoA (EC 5.1.99.1), encoded by MCEE.
- (R)-Methylmalonyl-CoA [mitochondrion] + 0.00210438 Pseudo-metabolite of protein ENSG00000146085 [sMOMENT] + 0.174945 prot_pool pseudometabolite for unmeasured proteins [autoPACMEN] -> Succinyl-CoA [mitochondrion]. MMMm (R)-Methylmalonyl-CoA --> Succinyl-CoA (EC 5.4.99.2), encoded by MMUT.
- Succinyl-CoA [mitochondrion] + 0.00210438 Pseudo-metabolite of protein ENSG00000146085 [sMOMENT] + 0.174945 prot_pool pseudometabolite for unmeasured proteins [autoPACMEN] -> (R)-Methylmalonyl-CoA [mitochondrion]. MMMm (R)-Methylmalonyl-CoA --> Succinyl-CoA (EC 5.4.99.2), encoded by MMUT.
- NAD [mitochondrion] + CoA [mitochondrion] + 2-Methyl-3-oxopropanoate [mitochondrion] + 0.252525 Pseudo-metabolite of protein ENSG00000119711 [sMOMENT] + 14.6061 prot_pool pseudometabolite for unmeasured proteins [autoPACMEN] -> NADH [mitochondrion] + CO2 [mitochondrion] + Propanoyl-CoA [mitochondrion]. MMSAD1m (S)-Methylmalonatesemialdehyde + CoA + NAD+ --> Propanoyl-CoA + CO2 + NADH + H+ (EC 1.2.1.27), encoded by ALDH6A1.

Subsystem: Propanoate metabolism